Lactobacillus salivarius strain CCuG38008 (Tjmoutinho/Lactobacillus): D-Alanine metabolism
Organism: Ligilactobacillus salivarius
3 reactions and 3 genes.
The model file names no subsystems; reactions are grouped by the subsystem or pathway that their identifiers have in BiGG, VMH, KEGG or MetaCyc, so a group may be only a fragment of its pathway.

1. alanine racemase (rxn00283_c), EC 5.1.1.1
   L-Alanine ⇌ D-Alanine  (cytosol)
   Genes: 1624__SBML_DOTASBML_DOT__peg_._118 or 1624__SBML_DOTASBML_DOT__peg_._1085

2. D-Alanine:2-oxoglutarate aminotransferase (rxn00849_c), EC 2.6.1.21
   2-Oxoglutarate + D-Alanine ⇌ Pyruvate + D-Glutamate  (cytosol)
   Genes: 1624__SBML_DOTASBML_DOT__peg_._1405

3. D-AlanineD-Alanine ligase (ADP-forming) (rxn00851_c), EC 6.3.2.4
   ATP + 2 D-Alanine → ADP + Phosphate + H+ + Ala-Ala  (cytosol)

Genes: 1624__SBML_DOTASBML_DOT__peg_._1405, 1624__SBML_DOTASBML_DOT__peg_._118, 1624__SBML_DOTASBML_DOT__peg_._1085